Pathway: Starch and sucrose metabolism - Achromobacter sp. ES-001
KEGG pathway acha00500
Organism: Achromobacter sp. ES-001 (Prokaryotes > Bacteria > Betaproteobacteria > Achromobacter)
The steps and any description are KEGG's general ones. This genome's genes are matched to them by orthology.
Class: Metabolism > Carbohydrate metabolism

Trehalose biosynthesis, D-glucose-1P => trehalose (module M00565, partly present):
1. D-Glucose 1-phosphate => ADP-glucose. Reaction R00948. No gene is listed for this step.
2. ADP-glucose => Amylose. ADP-glucose + Amylose <=> ADP + Amylose (R02421, EC 2.4.1.21). Catalysed by starch synthase: glgA (KYT87_14525).
3. Amylose <=> Starch (R02110, EC 2.4.1.18). Catalysed by 1,4-alpha-glucan branching enzyme: glgB (KYT87_14540).
4. Starch => Maltodextrin. Starch + n H2O <=> (n+1) Maltodextrin (R11261, EC 3.2.1.68). Catalysed by isoamylase: glgX (KYT87_14545).
5. Maltodextrin <=> 1-alpha-D-[(1->4)-alpha-D-Glucosyl](n-1)-alpha-D-glucopyranoside (R01824, EC 5.4.99.15). Catalysed by (1->4)-alpha-D-glucan 1-alpha-D-glucosylmutase: treY (KYT87_14560).
6. 1-alpha-D-[(1->4)-alpha-D-Glucosyl](n-1)-alpha-D-glucopyranoside => alpha,alpha-Trehalose. 1-alpha-D-[(1->4)-alpha-D-Glucosyl](n-1)-alpha-D-glucopyranoside + H2O <=> alpha,alpha-Trehalose + Maltodextrin (R11256, EC 3.2.1.141). Catalysed by maltooligosyltrehalose trehalohydrolase: treZ (KYT87_14550).

Further reactions:
D-Glucose 1-phosphate => UDP-glucose. UTP + D-Glucose 1-phosphate <=> Diphosphate + UDP-glucose (R00289, EC 2.7.7.9). Catalysed by UTP--glucose-1-phosphate uridylyltransferase: galU (KYT87_04510), galU (KYT87_20465).
D-Glucose 1-phosphate <=> D-Glucose 6-phosphate (R08639, EC 5.4.2.2). Catalysed by phosphomannomutase / phosphoglucomutase: KYT87_18840, KYT87_25245.
D-Glucose 1-phosphate => CDP-glucose. CTP + D-Glucose 1-phosphate <=> Diphosphate + CDP-glucose (R00956, EC 2.7.7.33). Catalysed by glucose-1-phosphate cytidylyltransferase: rfbF (KYT87_11110).
D-Glucose 6-phosphate <=> D-Fructose 6-phosphate (R00771, EC 5.3.1.9). Catalysed by glucose-6-phosphate isomerase: pgi (KYT87_18835), pgi (KYT87_25250), pgi (KYT87_28845).
alpha-Maltose 1-phosphate => Amylose. alpha-Maltose 1-phosphate + Amylose(n) <=> Orthophosphate + Amylose(n+2) (R09994, EC 2.4.99.16). Catalysed by starch synthase (maltosyl-transferring): KYT87_14530.
Starch <=> Dextrin + Maltose (R02112, EC 3.2.1.1). Catalysed by maltose alpha-D-glucosyltransferase / alpha-amylase: treS (KYT87_14535).
Maltose <=> alpha,alpha-Trehalose (R01557, EC 5.4.99.16). Catalysed by maltose alpha-D-glucosyltransferase / alpha-amylase: treS.
Maltodextrin => Maltose. Maltodextrin + H2O <=> Maltose (R11262, EC 3.2.1.1). Catalysed by maltose alpha-D-glucosyltransferase / alpha-amylase: treS.
